Fructose and mannose metabolism in an organism or community that the file does not name
Subsystem of BPE_RA6 (Devlin-Moyer/macaw), a genome-scale metabolic model of an organism or community that the file does not name. It holds 7 reactions and 9 genes.

reaction | equation | compartment | EC | gene rule | PMID
D-mannose 6-phosphate 1,6-phosphomutase | D-Mannose 6-phosphate ⇌ D-Mannose 1-phosphate | system | 5.4.2.8 | BP3141 or BP1970 | -
L-Fuculose-1-phosphate lactaldehyde-lyase | L-Fuculose 1-phosphate ⇌ Glycerone phosphate + (S)-Lactaldehyde | system | 4.1.2.17 | BP2662 | -
D-fructose 1-phosphate D-glyceraldehyde-3-phosphate-lyase | D-Fructose 1-phosphate ⇌ Glycerone phosphate + D-Glyceraldehyde | system | 4.1.2.13 | BP1519 | -
GDP-6-deoxy-D-mannose:NAD+ 4-oxidoreductase | NAD+ + GDP-6-deoxy-D-mannose ⇌ NADH + H+ + GDP-4-dehydro-6-deoxy-D-mannose | system | 1.1.1.187, 1.1.1.281 | BP0665 | -
GDP-6-deoxy-D-mannose:NADP+ 4-oxidoreductase | NADP+ + GDP-6-deoxy-D-mannose ⇌ NADPH + H+ + GDP-4-dehydro-6-deoxy-D-mannose | system | 1.1.1.187, 1.1.1.281 | BP0665 | -
D-sorbitol-6-phosphate:NAD 2-oxidoreductase | NAD+ + Sorbitol 6-phosphate ⇌ NADH + H+ + beta-D-Fructose 6-phosphate | system | 1.1.1.140 | BP1785 | -
R10690 | NAD+ + 2-Dehydro-3-deoxy-L-fuconate ⇌ NADH + H+ + 2,4-Diketo-3-deoxy-L-fuconate | system | 1.1.1.- | BP0229 or BP1923 or BP1645 | -

Genes: BP3141, BP1970, BP2662, BP1519, BP0665, BP1785, BP0229, BP1923, BP1645